AGORA2 Brachyspira pilosicoli 95 1000: Terpenoid backbone biosynthesis
Organism: Brachyspira pilosicoli 95 1000
15 reactions and 9 genes.

1. 1-deoxy-D-xylulose 5-phosphate synthase, EC 4.1.3.37
   Glyceraldehyde 3-phosphate + H+ + Pyruvate → CO2 + 1-deoxy-D-xylulose 5-phosphate  (cytosol)
   Genes: 759914.5.60.peg

2. 1-deoxy-D-xylulose reductoisomerase, reversible, EC 1.1.1.267
   1-deoxy-D-xylulose 5-phosphate + H+ + NADPH ⇌ 2-C-methyl-D-erythritol 4-phosphate + NADP+  (cytosol)
   Genes: dxr [BP951000_RS10685] or dxr [WP_013245086.1]

3. 2-C-methyl-D-erythritol 4-phosphate cytidylyltransferase, EC 2.7.7.60
   2-C-methyl-D-erythritol 4-phosphate + CTP + H+ → 4-(cytidine 5-diphospho)-2-C-methyl-D-erythritol + Diphosphate  (cytosol)
   Genes: ispD [BP951000_RS05740] or ispD [WP_013244108.1]

4. 4-(cytidine 5-diphospho)-2-C-methyl-D-erythritol kinase, EC 2.7.1.148
   4-(cytidine 5-diphospho)-2-C-methyl-D-erythritol + ATP → 2-phospho-4-(cytidine 5-diphospho)-2-C-methyl-D-erythritol + ADP + H+  (cytosol)
   Genes: ispE [BP951000_RS06980]

5. 2-C-methyl-D-erythritol 2,4-cyclodiphosphate synthase, EC 4.6.1.12
   2-phospho-4-(cytidine 5-diphospho)-2-C-methyl-D-erythritol → 2-C-methyl-D-erythritol 2,4-cyclodiphosphate + CMP  (cytosol)
   Genes: ispF [BP951000_RS08990] or ispF [WP_013244748.1]

6. 2C-methyl-D-erythritol 2,4 cyclodiphosphate dehydratase, EC 1.17.7.1
   2-C-methyl-D-erythritol 2,4-cyclodiphosphate + NADH → 1-hydroxy-2-methyl-2-(E)-butenyl 4-diphosphate + H2O + NAD+  (cytosol)
   Genes: ispG [BP951000_RS05140]

7. 1-hydroxy-2-methyl-2-(E)-butenyl 4-diphosphate reductase (dmpp), EC 1.17.1.2
   1-hydroxy-2-methyl-2-(E)-butenyl 4-diphosphate + H+ + NADH → Dimethylallyl diphosphate + H2O + NAD+  (cytosol)
   Genes: ispH [WP_013243232.1] or ispH [BP951000_RS01315]

8. 4-hydroxy-3-methylbut-2-enyl diphosphate reductase (NADP), reversible, EC 1.17.1.2
   1-hydroxy-2-methyl-2-(E)-butenyl 4-diphosphate + H+ + NADPH ⇌ Dimethylallyl diphosphate + H2O + NADP+  (cytosol)
   Genes: ispH [BP951000_RS01315] or ispH [WP_013243232.1]

9. dimethylallyl-diphosphate:leachianone-G 2-dimethylallyltransferase
   Dimethylallyl diphosphate + Leachianone G ⇌ Diphosphate + Sophoraflavanone G  (cytosol)
   Genes: miaA [WP_013245203.1] or miaA [BP951000_RS11260]

10. 1-hydroxy-2-methyl-2-(E)-butenyl 4-diphosphate reductase (ipdp), EC 1.17.1.2
   1-hydroxy-2-methyl-2-(E)-butenyl 4-diphosphate + H+ + NADH → H2O + Isopentenyl diphosphate + NAD+  (cytosol)
   Genes: ispH [BP951000_RS01315] or ispH [WP_013243232.1]

11. all-trans-Heptaprenyltransferase, EC 2.5.1.90
   all-trans-Heptaprenyl diphosphate + Isopentenyl diphosphate → all-trans-Octaprenyl diphosphate + Diphosphate  (cytosol)

12. trans-hexaprenyltranstransferase, EC 2.5.1.30
   all-trans-Hexaprenyl diphosphate + Isopentenyl diphosphate → all-trans-Heptaprenyl diphosphate + Diphosphate  (cytosol)

13. Hexaprenyl-pyrophosphate-synthase, EC 2.5.1.83
   Farnesyl diphosphate + 3 Isopentenyl diphosphate → all-trans-Hexaprenyl diphosphate + 3 Diphosphate  (cytosol)

14. isopentenyl-diphosphateNAD(P)+ oxidoreductase, EC 1.17.1.2
   1-hydroxy-2-methyl-2-(E)-butenyl 4-diphosphate + H+ + NADPH → H2O + Isopentenyl diphosphate + NADP+  (cytosol)
   Genes: ispH [WP_013243232.1] or ispH [BP951000_RS01315]

15. S-prenyl-L-cysteine:oxygen oxidoreductase
   H2O + O2 + Prenyl-L-cysteine → L-cysteine + Hydrogen peroxide + Prenal  (cytosol)
   Genes: msrA [WP_013244659.1]